Path2Models BMID000000141710: Ether lipid metabolism
Organism: Burkholderia phymatum (strain DSM 17167 / STM815)
2 reactions and 6 genes.
The model assigns no subsystems; reactions are grouped by the KEGG pathway of their KEGG reaction, so a group may be only a fragment of its pathway. Arrows are two-way because the pipeline did not curate directions.

1. Plasmenylethanolamine ethanolamine phosphohydrolase, EC 3.1.4.3
   H(+) + phosphoethanolamine + 1-O-(alk-1-enyl)-2-O-acylglycerol <-> 1-(alk-1-enyl)-2-acyl-sn-glycero-3-phosphoethanolamine + H2O  (intracellular)
   Genes: Bphy_1546 or Bphy_3755 or Bphy_5529 or Bphy_6939 or Bphy_7067 or Bphy_7081
   KEGG R07381

2. R07384, EC 2.7.8.1
   H(+) + 1-(alk-1-enyl)-2-acyl-sn-glycero-3-phosphoethanolamine + CMP <-> 1-O-(alk-1-enyl)-2-O-acylglycerol + CDP-ethanolamine(1-)  (intracellular)
   Genes: Bphy_1546 or Bphy_3755 or Bphy_5529 or Bphy_6939 or Bphy_7067 or Bphy_7081
   KEGG R07384

Genes: Bphy_1546, Bphy_3755, Bphy_5529, Bphy_6939, Bphy_7067, Bphy_7081